Alanine, aspartate and glutamate metabolism - Escherichia coli O127:H6 E2348/69 (EPEC)
KEGG pathway ecg00250
Organism: Escherichia coli O127:H6 E2348/69 (EPEC) (Prokaryotes > Bacteria > Enterobacteria > Escherichia)
Projected from a reference pathway through KEGG orthologs, so not all of it need apply to this organism.
Class: Metabolism > Amino acid metabolism

GABA (gamma-Aminobutyrate) shunt (module M00027, complete in this genome):
(1) L-Glutamate => 4-Aminobutanoate. L-Glutamate <=> 4-Aminobutanoate + CO2 (R00261, EC 4.1.1.15). Catalysed by glutamate decarboxylase: gadB (E2348C_1620), gadA (E2348C_3759).
(2) 4-Aminobutanoate <=> Succinate semialdehyde. 4-Aminobutanoate + 2-Oxoglutarate <=> Succinate semialdehyde + L-Glutamate (R01648, EC 2.6.1.19). Catalysed by 4-aminobutyrate aminotransferase / (S)-3-amino-2-methylpropionate transaminase / 5-aminovalerate transaminase: gabT (E2348C_2925).
(3) Succinate semialdehyde => Succinate. Succinate semialdehyde + NAD+ + H2O <=> Succinate + NADH + H+ (R00713, EC 1.2.1.16, 1.2.1.24). Catalysed by succinate-semialdehyde dehydrogenase / glutarate-semialdehyde dehydrogenase: gabD (E2348C_2924); succinate-semialdehyde dehydrogenase: yneI (E2348C_1646). Alternatively: Succinate semialdehyde + NADP+ + H2O <=> Succinate + NADPH + H+ (R00714, EC 1.2.1.16, 1.2.1.79). Catalysed by succinate-semialdehyde dehydrogenase / glutarate-semialdehyde dehydrogenase: gabD; succinate-semialdehyde dehydrogenase: yneI.

Further reactions:
L-Glutamate <=> Ammonia + 2-Oxoglutarate. L-Glutamate + NADP+ + H2O <=> 2-Oxoglutarate + Ammonia + NADPH + H+ (R00248, EC 1.4.1.13, 1.4.1.4). Catalysed by glutamate dehydrogenase (NADP+): gdhA (E2348C_1889); glutamate synthase (NADPH) large chain: gltB (E2348C_3491); glutamate synthase (NADPH) small chain: gltD (E2348C_3492).
L-Glutamine + 2-Oxoglutarate => L-Glutamate. 2 L-Glutamate + NADP+ <=> L-Glutamine + 2-Oxoglutarate + NADPH + H+ (R00114, EC 1.4.1.13). Catalysed by glutamate synthase (NADPH) large chain: gltB; glutamate synthase (NADPH) small chain: gltD.
L-Glutamate => L-Glutamine. ATP + L-Glutamate + Ammonia <=> ADP + Orthophosphate + L-Glutamine (R00253, EC 6.3.1.2). Catalysed by glutamine synthetase: glnA (E2348C_4176).
L-Glutamine => Ammonia + L-Glutamate. L-Glutamine + H2O <=> L-Glutamate + Ammonia (R00256, EC 3.5.1.2, 6.3.5.5). Catalysed by glutaminase: ybaS (E2348C_0420), yneH (E2348C_1645); carbamoyl-phosphate synthase large subunit: carB (E2348C_0033); carbamoyl-phosphate synthase small subunit: carA (E2348C_0032).
L-Glutamine => Carbamoyl phosphate. 2 ATP + L-Glutamine + HCO3- + H2O <=> 2 ADP + Orthophosphate + L-Glutamate + Carbamoyl phosphate (R00575, EC 6.3.5.5). Catalysed by carbamoyl-phosphate synthase large subunit: carB; carbamoyl-phosphate synthase small subunit: carA.
2-Oxoglutaramate => 2-Oxoglutarate. 2-Oxoglutaramate + H2O <=> 2-Oxoglutarate + Ammonia (R00269, EC 3.5.1.3). Catalysed by omega-amidase: yafV (E2348C_0216).
L-Glutamine => D-Glucosamine 6-phosphate. L-Glutamine + D-Fructose 6-phosphate <=> L-Glutamate + D-Glucosamine 6-phosphate (R00768, EC 2.6.1.16). Catalysed by glutamine---fructose-6-phosphate transaminase (isomerizing): glmS (E2348C_4039).
L-Glutamine => 5-Phosphoribosylamine. 5-Phosphoribosylamine + Diphosphate + L-Glutamate <=> L-Glutamine + 5-Phospho-alpha-D-ribose 1-diphosphate + H2O (R01072, EC 2.4.2.14). Catalysed by amidophosphoribosyltransferase: purF (E2348C_2452).
(S)-1-Pyrroline-5-carboxylate <=> L-Glutamate. (S)-1-Pyrroline-5-carboxylate + NAD+ + 2 H2O <=> L-Glutamate + NADH + H+ (R00707, EC 1.2.1.88). Catalysed by RHH-type transcriptional regulator, proline utilization regulon repressor / proline dehydrogenase / delta 1-pyrroline-5-carboxylate dehydrogenase: putA (E2348C_1065).
(S)-1-Pyrroline-5-carboxylate <=> L-Glutamate. (S)-1-Pyrroline-5-carboxylate + NADP+ + 2 H2O <=> L-Glutamate + NADPH + H+ (R00708, EC 1.2.1.88). Catalysed by RHH-type transcriptional regulator, proline utilization regulon repressor / proline dehydrogenase / delta 1-pyrroline-5-carboxylate dehydrogenase: putA.
L-Alanine <=> Pyruvate. L-Alanine + 2-Oxoglutarate <=> Pyruvate + L-Glutamate (R00258, EC 2.6.1.2). Catalysed by alanine-synthesizing transaminase: yfbQ (E2348C_2430).
2-Oxosuccinamate => Oxaloacetate. 2-Oxosuccinamate + H2O <=> Oxaloacetate + Ammonia (R00348, EC 3.5.1.3). Catalysed by omega-amidase: yafV.
L-Aspartate <=> Oxaloacetate. L-Aspartate + 2-Oxoglutarate <=> Oxaloacetate + L-Glutamate (R00355, EC 2.6.1.1). Catalysed by aspartate aminotransferase: aspC (E2348C_0921).
L-Aspartate => Oxaloacetate. L-Aspartate + H2O + Oxygen <=> Oxaloacetate + Ammonia + Hydrogen peroxide (R00357, EC 1.4.3.16). Catalysed by L-aspartate oxidase: nadB (E2348C_2851).
L-Aspartate => L-Asparagine. ATP + L-Aspartate + Ammonia <=> AMP + Diphosphate + L-Asparagine (R00483, EC 6.3.1.1). Catalysed by aspartate--ammonia ligase: asnA (E2348C_4054).
L-Asparagine => L-Aspartate. L-Asparagine + H2O <=> L-Aspartate + Ammonia (R00485, EC 3.5.1.1). Catalysed by L-asparaginase: ansA (E2348C_1894), ansB (E2348C_3210); L-asparaginase / beta-aspartyl-peptidase: iaaA (E2348C_0779).
L-Aspartate => Fumarate. L-Aspartate <=> Fumarate + Ammonia (R00490, EC 4.3.1.1). Catalysed by aspartate ammonia-lyase: aspA (E2348C_4465).
L-Aspartate <=> L-Asparagine. ATP + L-Aspartate + L-Glutamine + H2O <=> AMP + Diphosphate + L-Asparagine + L-Glutamate (R00578, EC 6.3.5.4). Catalysed by asparagine synthase (glutamine-hydrolysing): asnB (E2348C_0556).
L-Aspartate => N6-(1,2-Dicarboxyethyl)-AMP. GTP + IMP + L-Aspartate <=> GDP + Orthophosphate + N6-(1,2-Dicarboxyethyl)-AMP (R01135, EC 6.3.4.4). Catalysed by adenylosuccinate synthase: purA (E2348C_4500).
N6-(1,2-Dicarboxyethyl)-AMP => Fumarate. N6-(1,2-Dicarboxyethyl)-AMP <=> Fumarate + AMP (R01083, EC 4.3.2.2). Catalysed by adenylosuccinate lyase: purB (E2348C_1272).
L-Aspartate => N-Carbamoyl-L-aspartate. Carbamoyl phosphate + L-Aspartate <=> Orthophosphate + N-Carbamoyl-L-aspartate (R01397, EC 2.1.3.2). Catalysed by aspartate carbamoyltransferase catalytic subunit: pyrB (E2348C_4571); aspartate carbamoyltransferase regulatory subunit: pyrI (E2348C_4570).
L-Aspartate => N-(L-Arginino)succinate. ATP + L-Citrulline + L-Aspartate <=> AMP + Diphosphate + N-(L-Arginino)succinate (R01954, EC 6.3.4.5). Catalysed by argininosuccinate synthase: argG (E2348C_3452).
N-(L-Arginino)succinate => Fumarate. N-(L-Arginino)succinate <=> Fumarate + L-Arginine (R01086, EC 4.3.2.1). Catalysed by argininosuccinate lyase: argH (E2348C_4272).

Modules complete in this genome:
GABA (gamma-Aminobutyrate) shunt (M00027)
